SRR9275185.asm1 (Gibbons-Lab/2021_microbiome_course_data): Transport, extracellular
Organism: an organism or community that the file does not name
46 reactions and 30 genes.
The model file names no subsystems; reactions are grouped by the subsystem or pathway that their identifiers have in BiGG, VMH, KEGG or MetaCyc, so a group may be only a fragment of its pathway.

- L Arabinitol [extracellular space] <-> L Arabinitol [cytosol]. L arabinitol transport via passive diffusion, no gene assigned. MetaNetX MNXR95190.
- 4-Aminobutanoate [extracellular space] + H+ [extracellular space] -> 4-Aminobutanoate [cytosol] + H+ [cytosol]. 4 aminobutyrate reversible transport in via proton symport, encoded by k141_34_40. Rhea 28915, 28916; MetaNetX MNXR94994.
- Acetaldehyde [extracellular space] <-> Acetaldehyde [cytosol]. Acetaldehyde reversible transport, spontaneous (no gene). MetaNetX MNXR95212.
- N-Acetyl-D-mannosamine [extracellular space] + Phosphoenolpyruvate [cytosol] -> N-Acetyl-D-mannosamine 6-phosphate [cytosol] + Pyruvate [cytosol]. N-acetyl-D-mannosamine transport via PTS, encoded by k141_27_70. MetaNetX MNXR95275.
- N-Acetylneuraminate [extracellular space] + H+ [extracellular space] -> N-Acetylneuraminate [cytosol] + H+ [cytosol]. N-acetylneuraminate proton symport, encoded by k141_66_31. Rhea 28987, 28988; MetaNetX MNXR95291.
- 2-Oxoglutarate [extracellular space] + H+ [extracellular space] -> 2-Oxoglutarate [cytosol] + H+ [cytosol]. 2 oxoglutarate reversible transport via symport, encoded by k141_24_44 or k141_28_53. Rhea 29011, 29012; MetaNetX MNXR95661.
- L-Alanine [extracellular space] + H+ [extracellular space] -> L-Alanine [cytosol] + H+ [cytosol]. L alanine reversible transport via proton symport, encoded by k141_66_61. Rhea 29443, 29444; MetaNetX MNXR95704.
- L-Alanine [extracellular space] + Sodium [extracellular space] -> L-Alanine [cytosol] + Sodium [cytosol]. Alanine-Sodium symporter, encoded by k141_28_37 or k141_37_65 or k141_66_61. Rhea 29283, 29284; MetaNetX MNXR95692.
- L-Arginine [extracellular space] + H+ [extracellular space] -> L-Arginine [cytosol] + H+ [cytosol]. L arganine reversible transport via proton symport, encoded by k141_34_40 or k141_37_65. MetaNetX MNXR95953.
- L-Arginine [extracellular space] <-> L-Arginine [cytosol]. ARGtiDF, encoded by k141_28_37 or k141_37_65. Rhea 32143, 32144; MetaNetX MNXR95951.
- Benzoate [extracellular space] <-> Benzoate [cytosol]. Benzoate transport (diffusion), spontaneous (no gene). Rhea 32811, 32812; MetaNetX MNXR96370.
- ATP [cytosol] + 2 Calcium [cytosol] + H2O [cytosol] -> ADP [cytosol] + 2 Calcium [extracellular space] + H+ [extracellular space] + Phosphate [cytosol]. CAATPS, encoded by k141_39_77. MetaNetX MNXR96438.
- CO2 [extracellular space] <-> CO2 [cytosol]. CO2 transporter via diffusion, spontaneous (no gene). MetaNetX MNXR96810.
- ATP [cytosol] + Deoxyribose [extracellular space] + H2O [cytosol] -> ADP [cytosol] + Deoxyribose [cytosol] + H+ [cytosol] + Phosphate [cytosol]. Deoxyribose transport via ABC system, encoded by k141_24_63 and k141_24_66 and k141_28_170. MetaNetX MNXR97782.
- Ethanolamine [extracellular space] <-> Ethanolamine [cytosol]. Ethanolamine transport via diffusion  extracellular, no gene assigned. Rhea 32747, 32748; MetaNetX MNXR97974.
- Fe2+ [extracellular space] -> Fe2+ [cytosol]. Iron  II  transport, encoded by k141_35_27 or k141_55_33. Rhea 28486, 28487; MetaNetX MNXR99505.
- N-Formimidoyl-L-glutamate [cytosol] <-> N-Formimidoyl-L-glutamate [extracellular space]. Transport of N-Formimidoyl-L-Glutamate, no gene assigned.
- Glycolaldehyde [extracellular space] <-> Glycolaldehyde [cytosol]. Glycoaldehydye reversible transport, no gene assigned. MetaNetX MNXR100061.
- D-Glucose [extracellular space] + H+ [extracellular space] -> D-Glucose [cytosol] + H+ [cytosol]. D-glucose transport in via proton symport, encoded by k141_55_145. MetaNetX MNXR100238.
- D-Glyceraldehyde [extracellular space] <-> D-Glyceraldehyde [cytosol]. Glyceraldehyde facilitated diffusion, encoded by k141_27_69. MetaNetX MNXR100311.
- Glycolate [extracellular space] <-> Glycolate [cytosol]. Glycolate transport via diffusion, no gene assigned. Rhea 29447, 29448; MetaNetX MNXR100333.
- Glycerol [cytosol] <-> Glycerol [extracellular space]. Glycerol transport via channel, encoded by k141_27_69. Rhea 29675, 29676; MetaNetX MNXR100343.
- Glycine [extracellular space] + H+ [extracellular space] -> Glycine [cytosol] + H+ [cytosol]. Glycine reversible transport via proton symport, encoded by k141_66_61. Rhea 28899, 28900; MetaNetX MNXR100368.
- Guanine [extracellular space] + H+ [extracellular space] -> Guanine [cytosol] + H+ [cytosol]. Guanine reversible transport via proton symport, encoded by k141_28_21. MetaNetX MNXR100466.
- H2O [extracellular space] <-> H2O [cytosol]. H2O transport via diffusion, encoded by k141_27_69 or k141_30_31 (can also be spontaneous). Rhea 29667, 29668; MetaNetX MNXR98641.
- H+ [extracellular space] + Hypoxanthine [extracellular space] -> H+ [cytosol] + Hypoxanthine [cytosol]. Hypoxanthine reversible transport via proton symport, encoded by k141_28_21. MetaNetX MNXR100748.
- H+ [extracellular space] + Potassium [extracellular space] -> H+ [cytosol] + Potassium [cytosol]. Potassium reversible transport  via proton symport, encoded by k141_39_85 or k141_39_86 or (k141_39_85 and k141_39_86). Rhea 28490, 28491; MetaNetX MNXR100951.
- H+ [extracellular space] + L-Lysine [extracellular space] -> H+ [cytosol] + L-Lysine [cytosol]. L lysine reversible transport via proton symport, encoded by k141_34_40. Rhea 28911, 28912; MetaNetX MNXR101266.
- L-Lysine [extracellular space] <-> L-Lysine [cytosol]. LYStiDF, encoded by k141_28_37 or k141_34_40 or k141_37_65 or k141_62_20. MetaNetX MNXR101269.
- ATP [cytosol] + H2O [cytosol] + Maltotetraose [extracellular space] -> ADP [cytosol] + H+ [cytosol] + Maltotetraose [cytosol] + Phosphate [cytosol]. Maltotetraose transport via ABC system (EC 3.6.3), encoded by k141_28_116. MetaNetX MNXR101360.
- H+ [extracellular space] + Maltose [extracellular space] -> H+ [cytosol] + Maltose [cytosol]. Maltose transport in via proton symport, encoded by k141_66_31. MetaNetX MNXR101365.
- H+ [extracellular space] + D-Mannose [extracellular space] -> H+ [cytosol] + D-Mannose [cytosol]. D mannose transport in via proton symport, encoded by k141_24_141 or k141_28_108 or k141_66_31. MetaNetX MNXR101403.
- H+ [extracellular space] + Sodium [cytosol] -> H+ [cytosol] + Sodium [extracellular space]. Sodium proton antiporter  HNA is 11, encoded by k141_1_2 or k141_47_19. Rhea 29419, 29420; MetaNetX MNXR101803.
- Nicotinamide [extracellular space] <-> Nicotinamide [cytosol]. Nicotinamide acid uptake, no gene assigned. MetaNetX MNXR101918.
- Ammonium [extracellular space] <-> Ammonium [cytosol]. Ammonia reversible transport, encoded by k141_27_94. Rhea 28747, 28748; MetaNetX MNXR101950.
- Protoheme [extracellular space] <-> Protoheme [cytosol]. Heme transport, no gene assigned. MetaNetX MNXR102625.
- H+ [extracellular space] + Phosphate [extracellular space] -> H+ [cytosol] + Phosphate [cytosol]. Phosphate reversible transport via symport, encoded by k141_60_28. Rhea 29939, 29940; MetaNetX MNXR102872.
- H+ [extracellular space] + L-Proline [extracellular space] -> H+ [cytosol] + L-Proline [cytosol]. L proline reversible transport via proton symport, encoded by k141_24_44 or k141_34_40 or k141_9_3. Rhea 28963, 28964; MetaNetX MNXR103211.
- Sodium [extracellular space] + L-Proline [extracellular space] -> Sodium [cytosol] + L-Proline [cytosol]. Na+/Proline-L symporter, encoded by k141_9_3. Rhea 28967, 28968; MetaNetX MNXR103197.
- H+ [extracellular space] + Spermidine [cytosol] -> H+ [cytosol] + Spermidine [extracellular space]. Spermidine transport in via proton antiport, no gene assigned. Rhea 28735, 28736; MetaNetX MNXR104497.
- H+ [extracellular space] + Sucrose [extracellular space] -> H+ [cytosol] + Sucrose [cytosol]. Sucrose transport in via proton symport, encoded by k141_66_31. MetaNetX MNXR104640.
- Uracil [extracellular space] <-> Uracil [cytosol]. Uracil transport via facilated diffusion, encoded by k141_60_22. Rhea 27318, 27319; MetaNetX MNXR105147.
- Urea [extracellular space] <-> Urea [cytosol]. Urea transport via facilitate diffusion, encoded by k141_27_69. Rhea 32799, 32800; MetaNetX MNXR105156.
- Ornithine [extracellular space] <-> Ornithine [cytosol]. Ornithine transport via diffusion, encoded by k141_28_37 or k141_37_65. MetaNetX MNXR102223.
- Ornithine [cytosol] + Putrescine [extracellular space] <-> Ornithine [extracellular space] + Putrescine [cytosol]. Putrescine/ornithine antiporter, encoded by k141_28_37. Rhea 28827, 28828; MetaNetX MNXR103336.
- H+ [extracellular space] + Ornithine [extracellular space] -> H+ [cytosol] + Ornithine [cytosol]. Orntithine reversible transport in via proton symport, encoded by k141_34_40. MetaNetX MNXR102224.

Genes: k141_34_40, k141_27_70, k141_66_31, k141_24_44, k141_28_53, k141_66_61, k141_28_37, k141_37_65, k141_39_77, k141_24_63, k141_24_66, k141_28_170, k141_35_27, k141_55_33, k141_55_145, k141_27_69, k141_28_21, k141_30_31, k141_39_85, k141_39_86, k141_62_20, k141_28_116, k141_24_141, k141_28_108, k141_1_2, k141_47_19, k141_27_94, k141_60_28, k141_9_3, k141_60_22